Cardiolipin Biosynthesis CL(i-12:0/a-21:0/i-15:0/i-12:0) (SMP0050581, PW051489)

Organism: Homo sapiens
Category: Disease

Description
Cardiolipin (CL) is an important component of the inner mitochondrial membrane where it constitutes about 20% of the total lipid composition. It is essential for the optimal function of numerous enzymes that are involved in mitochondrial energy metabolism. (Wikipedia) Cardiolipin biosynthesis occurs mainly in the mitochondria, but there also exists an alternative synthesis route for CDP-diacylglycerol that takes place in the endoplasmic reticulum. This second route may supplement this pathway. All membrane-localized enzymes are coloured dark green in the image. First, dihydroxyacetone phosphate (or glycerone phosphate) from glycolysis is used by the cytosolic enzyme glycerol-3-phosphate dehydrogenase [NAD(+)] to synthesize sn-glycerol 3-phosphate. Second, the mitochondrial outer membrane enzyme glycerol-3-phosphate acyltransferase esterifies an acyl-group to the sn-1 position of sn-glycerol 3-phosphate to form 1-acyl-sn-glycerol 3-phosphate (lysophosphatidic acid or LPA). Third, the enzyme 1-acyl-sn-glycerol-3-phosphate acyltransferase converts LPA into phosphatidic acid (PA or 1,2-diacyl-sn-glycerol 3-phosphate) by esterifying an acyl-group to the sn-2 position of the glycerol backbone. PA is then transferred to the inner mitochondrial membrane to continue cardiolipin synthesis. Fourth, magnesium-dependent phosphatidate cytidylyltransferase catalyzes the conversion of PA into CDP-diacylglycerol. Fifth, CDP-diacylglycerol--glycerol-3-phosphate 3-phosphatidyltransferase synthesizes phosphatidylglycerophosphate (PGP). Sixth, phosphatidylglycerophosphatase and protein-tyrosine phosphatase dephosphorylates PGP to form phosphatidylglycerol (PG). Last, cardiolipin synthase catalyzes the synthesis of cardiolipin by transferring a phosphatidyl group from a second CDP-diacylglycerol to PG. It requires a divalent metal cation cofactor. Newly synthesized cardiolipins undergo remodeling, a process carried out by the enzyme tafazzin. A mutated tafazzin gene disrupts this post-synthetic remodeling and causes Barth syndrome (BTHS), an X-linked human disease (PMID: 16973164). BTHS patients seem to lack acyl specificity and consequently, many potential cardiolipin species can exist (PMID: 16226238).

Reactions
1. NADH + Dihydroxyacetone phosphate + Hydrogen Ion => NAD + Glycerol 3-phosphate; catalyst: Glycerol-3-phosphate dehydrogenase [NAD(+)], cytoplasmic (GPD1)
2. Isododecanoyl-CoA + Glycerol 3-phosphate => Coenzyme A + LPA(i-12:0/0:0); catalyst: Glycerol-3-phosphate acyltransferase 1, mitochondrial (GPAM)
3. LPA(i-12:0/0:0) + Anteisoheneicosanoyl-CoA => Coenzyme A + PA(i-12:0/a-21:0); catalyst: 1-acyl-sn-glycerol-3-phosphate acyltransferase epsilon (AGPAT5)
4. Cytidine triphosphate + PA(i-12:0/a-21:0) => CDP-DG(i-12:0/a-21:0) + Pyrophosphate; catalyst: Phosphatidate cytidylyltransferase 2 (CDS2); EC 2.7.7.41
5. CDP-DG(i-12:0/a-21:0) + Glycerol 3-phosphate => Cytidine monophosphate + PGP(i-12:0/a-21:0); catalyst: CDP-diacylglycerol--glycerol-3-phosphate 3-phosphatidyltransferase, mitochondrial (PGS1); EC 2.7.8.5
6. Water + PGP(i-12:0/a-21:0) => Phosphate + PG(i-12:0/a-21:0); catalyst: Phosphatidylglycerophosphatase and protein-tyrosine phosphatase 1 (PTPMT1)
7. CDP-DG(i-15:0/i-12:0) + PG(i-12:0/a-21:0) => Cytidine monophosphate + CL(i-12:0/a-21:0/i-15:0/i-12:0); catalyst: Cardiolipin synthase (CRLS1)

Linked pathways
Glycolysis via Dihydroxyacetone phosphate

Proteins
Phosphatidate cytidylyltransferase 2 (CDS2, O95674); Cardiolipin synthase (CRLS1, Q9UJA2); CDP-diacylglycerol--glycerol-3-phosphate 3-phosphatidyltransferase, mitochondrial (PGS1, Q32NB8); Glycerol-3-phosphate acyltransferase 1, mitochondrial (GPAM, Q9HCL2); Glycerol-3-phosphate dehydrogenase [NAD(+)], cytoplasmic (GPD1, P21695); Phosphatidylglycerophosphatase and protein-tyrosine phosphatase 1 (PTPMT1, Q8WUK0); 1-acyl-sn-glycerol-3-phosphate acyltransferase epsilon (AGPAT5, Q9NUQ2)

Metabolites
Anteisoheneicosanoyl-CoA; CDP-DG(i-12:0/a-21:0); CDP-DG(i-15:0/i-12:0); CL(i-12:0/a-21:0/i-15:0/i-12:0); Coenzyme A; Cytidine monophosphate; Cytidine triphosphate; Dihydroxyacetone phosphate; Glycerol 3-phosphate; Hydrogen Ion; Isododecanoyl-CoA; LPA(i-12:0/0:0); NAD; NADH; PA(i-12:0/a-21:0); PG(i-12:0/a-21:0); PGP(i-12:0/a-21:0); Phosphate; Pyrophosphate; Water

References
PMID 16678169, PMID 21173190, PMID 22409430, PMID 18238778, PMID 16460752, PMID 24549054, PMID 7772607, PMID 14702039, PMID 17974005